Styrene degradation - Synechocystis sp. PCC 6803 GT-I
KEGG pathway syt00643
Organism: Synechocystis sp. PCC 6803 GT-I (Prokaryotes > Bacteria > Cyanobacteriota > Synechocystis)
Derived from the reference map by orthology, which does not show that the pathway is active here.
Class: Metabolism > Xenobiotics biodegradation and metabolism

Reactions:
Acrylamide => Acrylic acid. Acrylic acid + Ammonia <=> Acrylamide + H2O (R05551, EC 3.5.1.4). Catalysed by amidase: nylA (SYNGTI_2561).
2-Phenylacetamide => Phenylacetic acid. 2-Phenylacetamide + H2O <=> Phenylacetic acid + Ammonia (R02540, EC 3.5.1.4). Catalysed by amidase: nylA.
Phenylacetonitrile => Phenylacetic acid. Phenylacetonitrile + 2 H2O <=> Phenylacetic acid + Ammonia (R07855, EC 3.5.5.1). Catalysed by nitrilase: merR (SYNGTI_2753).
